One subsystem of PlantCoreMetabolism v2.0.0 (cropsinsilico/tissue-specific-FBA-models), a genome-scale metabolic model of an organism or community that the file does not name: 24 reactions.

- L-Phenylalanine ⇌ NH3 + CPD-674 in the cytoplasm. Phenylalanine Ammonia Lyase (EC 4.3.1.24), no gene assigned.
- NADPH + H+ + CPD-674 + OXYGEN-MOLECULE → COUMARATE + NADP + H2O in the cytoplasm. TRANS-CINNAMATE-4-MONOOXYGENASE-RXN (EC 1.14.13.11), no gene assigned.
- COUMARATE + H2O → Acetate + 0.66 4-HYDROXYBENZALDEHYDE + 0.66 H+ + 0.34 4-HYDROXYBENZALDEHYDE in the cytoplasm. RXN-8871 (EC 3.7.1.-), no gene assigned.
- NADPH + 0.42 H+ + OXYGEN-MOLECULE + 4-HYDROXYBENZALDEHYDE → 0.58 CPD-7616 + NADP + 0.42 CPD-7616 + H2O in the cytoplasm. RXN-8872 (EC 1.14.14.1), no gene assigned.
- 0.42 CPD-7616 + S-ADENOSYLMETHIONINE + 0.2 H+ + 0.58 CPD-7616 → ADENOSYL-HOMO-CYS + 0.38 VANILLIN + 0.62 VANILLIN in the cytoplasm. RXN-8873 (EC 2.1.1.-), no gene assigned.
- 0.39 VANILLIN [cytoplasm] + 0.23 H+ [plastid] + 0.61 VANILLIN [cytoplasm] ⇌ 0.62 VANILLIN [cytoplasm] + 0.38 VANILLIN [cytoplasm]. VANILLIN_pc, no gene assigned.
- 0.62 VANILLIN + 0.38 VANILLIN + NAD + H2O → 1.62 H+ + NADH + Vanillic acid in the cytoplasm. HYPO Vanillicacid biosynthesis, no gene assigned.
- CO-A + 0.35 aATP + COUMARATE + 0.65 ATP → P-COUMAROYL-COA + AMP + 0.35 aPPI + 0.65 PPi in the cytoplasm. 4-COUMARATE--COA-LIGASE-RXN (EC 6.2.1.12), no gene assigned.
- P-COUMAROYL-COA + SHIKIMATE → CO-A + CPD-412 in the cytoplasm. 2.3.1.133-RXN, no gene assigned.
- CO-A + CAFFEOYLSHIKIMATE → SHIKIMATE + CAFFEOYL-COA in the cytoplasm. RXN-2621 (EC 2.3.1.-), no gene assigned.
- 0.65 ATP + CO-A + 0.35 aATP + FERULIC-ACID → AMP + 0.65 PPi + 0.35 aPPI + FERULOYL-COA in the cytoplasm. 6.2.1.34-RXN, no gene assigned.
- 2 H2O + NAD + FERULOYL-COA → CO-A + CARBON-DIOXIDE + NADH + 0.17 ACETOVANILLONE + 1.17 H+ + 0.83 ACETOVANILLONE in the cytoplasm. ACETOVANILLONE SYNTHASE, no gene assigned.
- NADPH + 0.83 ACETOVANILLONE + 1.05 H+ + OXYGEN-MOLECULE + 0.17 ACETOVANILLONE → 0.88 5-HYDROXY-ACETOVANILLONE + H2O + NADP + 0.12 5-HYDROXY-ACETOVANILLONE in the cytoplasm. Acetovanillone 5-Hydroxylase (EC 1.14.-.-), no gene assigned.
- 0.12 5-HYDROXY-ACETOVANILLONE + 0.88 5-HYDROXY-ACETOVANILLONE + S-ADENOSYLMETHIONINE → ADENOSYL-HOMO-CYS + 0.32 H+ + 0.44 ACETOSYRINGONE + 0.56 ACETOSYRINGONE in the cytoplasm. Acetosyringone biosynthesis (EC 2.1.1.-), no gene assigned.
- NADPH + H+ + OXYGEN-MOLECULE + CPD-412 → H2O + CAFFEOYLSHIKIMATE + NADP in the cytoplasm. RXN-2581 (EC 1.14.13.36), no gene assigned.
- COUMARATE + OXYGEN-MOLECULE + H+ + NADPH → H2O + CPD-676 + NADP in the cytoplasm. RXN-1103 (EC 1.14.13.-), no gene assigned.
- CPD-676 + S-ADENOSYLMETHIONINE → ADENOSYL-HOMO-CYS + FERULIC-ACID in the cytoplasm. RXN-1104 (EC 2.1.1.68), no gene assigned.
- FERULIC-ACID (FERULIC_ACID_p) ⇌ FERULIC-ACID (FERULIC_ACID_c) in the cytoplasm. FERULIC_ACID_pc, no gene assigned.
- FERULIC-ACID + H+ + OXYGEN-MOLECULE + NADPH → H2O + 5-HYDROXY-FERULIC-ACID + NADP in the cytoplasm. RXN-1121, no gene assigned.
- S-ADENOSYLMETHIONINE + 5-HYDROXY-FERULIC-ACID → ADENOSYL-HOMO-CYS + SINAPATE in the cytoplasm. RXN-3422 (EC 2.1.1.68), no gene assigned.
- H2O + SINAPATE → 0.31 SYRINGALDEHYDE + Acetate + 0.69 H+ + 0.69 SYRINGALDEHYDE in the cytoplasm. HYPO Syringaldehyde biosynthesis, no gene assigned.
- 0.69 SYRINGALDEHYDE + H2O + 0.31 SYRINGALDEHYDE + NAD → NADH + Syringic acid + 1.31 H+ in the cytoplasm. HYPO Syringicacid biosynthesis, no gene assigned.
- FERULIC-ACID [cytoplasm] + H2O [plastid] → 0.61 H+ [plastid] + 0.39 VANILLIN [cytoplasm] + 0.61 VANILLIN [cytoplasm] + Acetate [plastid]. RXN-1104, no gene assigned.
- 0.1 aATP [plastid] + FERULIC-ACID [cytoplasm] + 0.9 ATP [plastid] + CO-A [plastid] → AMP [plastid] + FERULOYL-COA [cytoplasm] + 0.55 H+ [plastid] + 0.55 PPi [plastid] + 0.45 bPPI [plastid]. 6.2.1.34-RXN, no gene assigned.

Subsystem: biosynthesisofphenolics